2702.434 (emmamglass/bacterialvaginosis_interactions): Ubiquinone and other terpenoid-quinone biosynthesis
Organism: Gardnerella vaginalis
7 reactions and 4 genes.
The model file names no subsystems; reactions are grouped by the subsystem or pathway that their identifiers have in BiGG, VMH, KEGG or MetaCyc, so a group may be only a fragment of its pathway.
The model names genes by KEGG entries, such as gvh:HMPREF9231_0222. These are probably homologs, not this organism's own genes.

1. Tyrosine Transaminase, EC 2.6.1.1, 2.6.1.5, 2.6.1.57
   2-Oxoglutarate + L-Tyrosine <-> L-Glutamate + p-hydroxyphenylpyruvate  (cytosol)
   Genes: gvh:HMPREF9231_0222 or gvg:HMPREF0421_20325

2. rxn04673, EC 2.5.1.-
   1-4-Dihydroxy-2-naphthoate + Phytyl diphosphate -> Demethylphylloquinone + CO2 + PPi + 2 H+  (cytosol)
   Genes: gvh:HMPREF9231_0993

3. rxn04674, EC 2.1.1.163
   S-Adenosyl-L-methionine + Demethylphylloquinone -> Vitamin K1 + S-Adenosyl-homocysteine + H+  (cytosol)
   Genes: mbar:MSBR2_2594

4. R08774, EC 2.1.1.201
   2-Polyprenyl-6-methoxy-1,4-benzoquinone + S-Adenosyl-L-methionine <-> 2-Polyprenyl-3-methyl-6-methoxy-1,4-benzoquinone + S-Adenosyl-homocysteine + H+  (cytosol)
   Genes: mbar:MSBR2_2594

5. S-Adenosyl-L-Methione:Demethylmenaquinone Methyltransferase, EC 2.1.1.163
   S-Adenosyl-L-methionine + 2dmmq7 <-> mql7 + S-Adenosyl-homocysteine + H+  (cytosol)
   Genes: mbar:MSBR2_2594

6. S-adenosyl-L-methione:demethylmenaquinol methyltransferase, EC 2.1.1.163
   Demethylmenaquinol + S-Adenosyl-L-methionine <-> Menaquinol + S-Adenosyl-homocysteine + H+  (cytosol)
   Genes: mbar:MSBR2_2594

7. rxn03397_c, EC 2.1.1.201
   2-Octaprenyl-6-methoxy-1,4-benzoquinone + S-Adenosyl-L-methionine -> 2-Octaprenyl-3-methyl-6-methoxy-1,4-benzoquinone + S-Adenosyl-homocysteine + H+  (cytosol)
   Genes: mbar:MSBR2_2594